Fatty acid synthesis in Escherichia coli 93 001 (part 2 of 2)
Subsystem of AGORA2 Escherichia coli 93 001, a genome-scale metabolic model of Escherichia coli 93 001, version 2.01. It holds 132 reactions and 13 genes.

64. 4-methyl-trans-hex-2-enoyl-ACPNAD+ oxidoreductase (A-specific) (EAR4M6x), EC 1.3.1.9
   4-methyl-trans-hex-2-enoyl-ACP + proton + Nicotinamide adenine dinucleotide - reduced → 4-methyl-hexanoyl-ACP + Nicotinamide adenine dinucleotide  (cytosol)
   Genes: EC93001_RS11195
   MetaNetX MNXR27707

65. 4-methyl-hexanoyl-ACPmalonyl-[acyl-carrier-protein] C-acyltransferase (decarboxylating) (3OAS4M6), EC 2.3.1.41
   4-methyl-hexanoyl-ACP + proton + Malonyl-[acyl-carrier protein] → 6-methyl-3-oxo-octanoyl-ACP + acyl carrier protein + Carbon dioxide  (cytosol)
   Genes: EC93001_RS08820 and (EC93001_RS08840 or EC93001_RS07920)
   MetaNetX MNXR47555

66. 6-methyl-3-oxo-octanoyl-ACPNADP+ oxidoreductase (3OAR6M8), EC 1.1.1.100
   6-methyl-3-oxo-octanoyl-ACP + proton + Nicotinamide adenine dinucleotide phosphate - reduced ⇌ 6-methyl-3-hydroxy-octanoyl-ACP + Nicotinamide adenine dinucleotide phosphate  (cytosol)
   Genes: EC93001_RS08830 or EC93001_RS07900
   MetaNetX MNXR27638

67. 6-methyl-3-hydroxy-octanoyl-ACP hydro-lyase (3HAD6M8), EC 4.2.1.59
   6-methyl-3-hydroxy-octanoyl-ACP → 6-methyl-trans-oct-2-enoyl-ACP + Water  (cytosol)
   MetaNetX MNXR27639

68. 6-methyl-trans-oct-2-enoyl-ACPNAD+ oxidoreductase (A-specific) (EAR6M8x), EC 1.3.1.9
   6-methyl-trans-oct-2-enoyl-ACP + proton + Nicotinamide adenine dinucleotide - reduced → 6-methyl-octanoyl-ACP + Nicotinamide adenine dinucleotide  (cytosol)
   Genes: EC93001_RS11195
   MetaNetX MNXR27708

69. 6-methyl-octanoyl-ACPmalonyl-[acyl-carrier-protein] C-acyltransferase (decarboxylating) (3OAS6M8), EC 2.3.1.41
   6-methyl-octanoyl-ACP + proton + Malonyl-[acyl-carrier protein] → 8-methyl-3-oxo-decanoyl-ACP + acyl carrier protein + Carbon dioxide  (cytosol)
   Genes: (EC93001_RS07920 or EC93001_RS08840) and EC93001_RS08820
   MetaNetX MNXR47556

70. 8-methyl-3-oxo-decanoyl-ACPNADP+ oxidoreductase (3OAR8M10), EC 1.1.1.100
   8-methyl-3-oxo-decanoyl-ACP + proton + Nicotinamide adenine dinucleotide phosphate - reduced ⇌ 8-methyl-3-hydroxy-decanoyl-ACP + Nicotinamide adenine dinucleotide phosphate  (cytosol)
   Genes: EC93001_RS07900 or EC93001_RS08830
   MetaNetX MNXR27642

71. 8-methyl-3-hydroxy-decanoyl-ACP hydro-lyase (3HAD8M10), EC 4.2.1.59
   8-methyl-3-hydroxy-decanoyl-ACP → 8-methyl-trans-dec-2-enoyl-ACP + Water  (cytosol)
   MetaNetX MNXR27643

72. 8-methyl-trans-dec-2-enoyl-ACPNAD+ oxidoreductase (A-specific) (EAR8M10x), EC 1.3.1.9
   8-methyl-trans-dec-2-enoyl-ACP + proton + Nicotinamide adenine dinucleotide - reduced → 8-methyl-decanoyl-ACP + Nicotinamide adenine dinucleotide  (cytosol)
   Genes: EC93001_RS11195
   MetaNetX MNXR27709

73. 8-methyl-decanoyl-ACPmalonyl-[acyl-carrier-protein] C-acyltransferase (decarboxylating) (3OAS8M10), EC 2.3.1.41
   8-methyl-decanoyl-ACP + proton + Malonyl-[acyl-carrier protein] → 10-methyl-3-oxo-dodecanoyl-ACP + acyl carrier protein + Carbon dioxide  (cytosol)
   Genes: (EC93001_RS07920 or EC93001_RS08840) and EC93001_RS08820
   MetaNetX MNXR47557

74. 10-methyl-3-oxo-dodecanoyl-ACPNADP+ oxidoreductase (3OAR10M12), EC 1.1.1.100
   10-methyl-3-oxo-dodecanoyl-ACP + proton + Nicotinamide adenine dinucleotide phosphate - reduced ⇌ 10-methyl-3-hydroxy-dodecanoyl-ACP + Nicotinamide adenine dinucleotide phosphate  (cytosol)
   Genes: EC93001_RS08830 or EC93001_RS07900
   MetaNetX MNXR27646

75. 10-methyl-3-hydroxy-dodecanoyl-ACP hydro-lyase (3HAD10M12), EC 4.2.1.59
   10-methyl-3-hydroxy-dodecanoyl-ACP → 10-methyl-trans-dodec-2-enoyl-ACP + Water  (cytosol)
   MetaNetX MNXR27647

76. 10-methyl-trans-dodec-2-enoyl-ACPNAD+ oxidoreductase (A-specific) (EAR10M12x), EC 1.3.1.9
   10-methyl-trans-dodec-2-enoyl-ACP + proton + Nicotinamide adenine dinucleotide - reduced → 10-methyl-dodecanoyl-ACP + Nicotinamide adenine dinucleotide  (cytosol)
   Genes: EC93001_RS11195
   MetaNetX MNXR27710

77. 4-methyl-pentanoyl-ACPmalonyl-[acyl-carrier-protein] C-acyltransferase (decarboxylating) (3OAS4M5), EC 2.3.1.41
   4-methyl-pentanoyl-ACP + proton + Malonyl-[acyl-carrier protein] → 6-methyl-3-oxo-heptanoyl-ACP + acyl carrier protein + Carbon dioxide  (cytosol)
   Genes: EC93001_RS08820 and (EC93001_RS07920 or EC93001_RS08840)
   MetaNetX MNXR47569

78. 6-methyl-3-oxo-heptanoyl-ACPNADP+ oxidoreductase (3OAR6M7), EC 1.1.1.100
   6-methyl-3-oxo-heptanoyl-ACP + proton + Nicotinamide adenine dinucleotide phosphate - reduced ⇌ 6-methyl-3-hydroxy-heptanoyl-ACP + Nicotinamide adenine dinucleotide phosphate  (cytosol)
   Genes: EC93001_RS07900 or EC93001_RS08830
   MetaNetX MNXR27688

79. 3-oxoacyl-[acyl-carrier-protein] synthase (n-C6:0) (3OAS60), EC 2.3.1.41
   Butyryl-ACP (n-C4:0ACP) + proton + Malonyl-[acyl-carrier protein] → 3-Oxohexanoyl-[acyl-carrier protein] + acyl carrier protein + Carbon dioxide  (cytosol)
   Genes: (EC93001_RS08820 and (EC93001_RS07920 or EC93001_RS08840)) or EC93001_RS17465
   MetaNetX MNXR81385

80. 3-oxoacyl-[acyl-carrier-protein] reductase (n-C6:0) (3OAR60), EC 1.1.1.100
   3-Oxohexanoyl-[acyl-carrier protein] + proton + Nicotinamide adenine dinucleotide phosphate - reduced ⇌ (R)-3-Hydroxyhexanoyl-[acyl-carrier protein] + Nicotinamide adenine dinucleotide phosphate  (cytosol)
   Genes: EC93001_RS07900 or EC93001_RS08830
   MetaNetX MNXR68190

81. 3-hydroxyacyl-[acyl-carrier-protein] dehydratase (n-C6:0) (3HAD60), EC 4.2.1.59
   (R)-3-Hydroxyhexanoyl-[acyl-carrier protein] → Water + trans-Hex-2-enoyl-[acyl-carrier protein]  (cytosol)
   MetaNetX MNXR68177

82. enoyl-[acyl-carrier-protein] reductase (NADH) (n-C6:0) (EAR60x), EC 1.3.1.9
   proton + Nicotinamide adenine dinucleotide - reduced + trans-Hex-2-enoyl-[acyl-carrier protein] → Hexanoyl-ACP (n-C6:0ACP) + Nicotinamide adenine dinucleotide  (cytosol)
   Genes: EC93001_RS11195
   MetaNetX MNXR68780

83. 3-oxoacyl-[acyl-carrier-protein] synthase (n-C8:0) (3OAS80), EC 2.3.1.41
   proton + Hexanoyl-ACP (n-C6:0ACP) + Malonyl-[acyl-carrier protein] → 3-Oxooctanoyl-[acyl-carrier protein] + acyl carrier protein + Carbon dioxide  (cytosol)
   Genes: (EC93001_RS08820 and (EC93001_RS08840 or EC93001_RS07920)) or EC93001_RS17465
   MetaNetX MNXR81386

84. 3-oxoacyl-[acyl-carrier-protein] reductase (n-C8:0) (3OAR80), EC 1.1.1.100
   3-Oxooctanoyl-[acyl-carrier protein] + proton + Nicotinamide adenine dinucleotide phosphate - reduced ⇌ (R)-3-Hydroxyoctanoyl-[acyl-carrier protein] + Nicotinamide adenine dinucleotide phosphate  (cytosol)
   Genes: EC93001_RS08830 or EC93001_RS07900
   MetaNetX MNXR68191

85. 3-hydroxyacyl-[acyl-carrier-protein] dehydratase (n-C8:0) (3HAD80), EC 4.2.1.59
   (R)-3-Hydroxyoctanoyl-[acyl-carrier protein] → Water + trans-Oct-2-enoyl-[acyl-carrier protein]  (cytosol)
   MetaNetX MNXR68178

86. enoyl-[acyl-carrier-protein] reductase (NADH) (n-C8:0) (EAR80x), EC 1.3.1.9
   proton + Nicotinamide adenine dinucleotide - reduced + trans-Oct-2-enoyl-[acyl-carrier protein] → Nicotinamide adenine dinucleotide + Octanoyl-ACP (n-C8:0ACP)  (cytosol)
   Genes: EC93001_RS11195
   MetaNetX MNXR68782

87. 6-methyl-heptanoyl-ACPmalonyl-[acyl-carrier-protein] C-acyltransferase (decarboxylating) (3OAS6M7), EC 2.3.1.41
   6-methyl-heptanoyl-ACP + proton + Malonyl-[acyl-carrier protein] → 8-methyl-3-oxo-nonanoyl-ACP + acyl carrier protein + Carbon dioxide  (cytosol)
   Genes: (EC93001_RS08840 or EC93001_RS07920) and EC93001_RS08820
   MetaNetX MNXR47570

88. 8-methyl-3-oxo-nonanoyl-ACPNADP+ oxidoreductase (3OAR8M9), EC 1.1.1.100
   8-methyl-3-oxo-nonanoyl-ACP + proton + Nicotinamide adenine dinucleotide phosphate - reduced ⇌ 8-methyl-3-hydroxy-nonanoyl-ACP + Nicotinamide adenine dinucleotide phosphate  (cytosol)
   Genes: EC93001_RS08830 or EC93001_RS07900
   MetaNetX MNXR27692

89. 8-methyl-nonanoyl-ACPmalonyl-[acyl-carrier-protein] C-acyltransferase (decarboxylating) (3OAS8M9), EC 2.3.1.41
   8-methyl-nonanoyl-ACP + proton + Malonyl-[acyl-carrier protein] → 10-methyl-3-oxo-undecanoyl-ACP + acyl carrier protein + Carbon dioxide  (cytosol)
   Genes: EC93001_RS08820 and (EC93001_RS08840 or EC93001_RS07920)
   MetaNetX MNXR47571

90. 10-methyl-3-oxo-undecanoyl-ACPNADP+ oxidoreductase (3OAR10M11), EC 1.1.1.100
   10-methyl-3-oxo-undecanoyl-ACP + proton + Nicotinamide adenine dinucleotide phosphate - reduced ⇌ 10-methyl-3-hydroxy-undecanoyl-ACP + Nicotinamide adenine dinucleotide phosphate  (cytosol)
   Genes: EC93001_RS08830 or EC93001_RS07900
   MetaNetX MNXR27696

91. beta-ketoacyl-ACP synthase (KAS14), EC 2.3.1.41
   Acetyl-ACP + proton + Malonyl-[acyl-carrier protein] → acyl carrier protein + Acetoacetyl-ACP + Carbon dioxide  (cytosol)
   Genes: ((EC93001_RS08840 or EC93001_RS07920) and EC93001_RS08820) or EC93001_RS17465
   MetaNetX MNXR83172

92. 3-oxoacyl-[acyl-carrier-protein] reductase (n-C4:0) (3OAR40), EC 1.1.1.100
   Acetoacetyl-ACP + proton + Nicotinamide adenine dinucleotide phosphate - reduced ⇌ (3R)-3-Hydroxyacyl-[acyl-carrier protein] + Nicotinamide adenine dinucleotide phosphate  (cytosol)
   Genes: EC93001_RS08830 or EC93001_RS07900
   MetaNetX MNXR74285

93. 3-hydroxyacyl-[acyl-carrier-protein] dehydratase (n-C4:0) (3HAD40), EC 4.2.1.59
   (3R)-3-Hydroxyacyl-[acyl-carrier protein] → But-2-enoyl-[acyl-carrier protein] + Water  (cytosol)
   MetaNetX MNXR71008

94. enoyl-[acyl-carrier-protein] reductase (NADH) (n-C4:0) (EAR40x), EC 1.3.1.9
   But-2-enoyl-[acyl-carrier protein] + proton + Nicotinamide adenine dinucleotide - reduced → Butyryl-ACP (n-C4:0ACP) + Nicotinamide adenine dinucleotide  (cytosol)
   Genes: EC93001_RS11195

95. 12-methyl-trans-tridec-2-enoyl-ACPNAD+ oxidoreductase (A-specific) (EAR12M13x), EC 1.3.1.9
   12-methyl-trans-tridec-2-enoyl-ACP + proton + Nicotinamide adenine dinucleotide - reduced → 12-methyl-tridecanoyl-ACP + Nicotinamide adenine dinucleotide  (cytosol)
   Genes: EC93001_RS11195
   MetaNetX MNXR27723

96. 14-methyl-trans-pentadec-2-enoyl-ACPNAD+ oxidoreductase (A-specific) (EAR14M15x), EC 1.3.1.9
   14-methyl-trans-pentadec-2-enoyl-ACP + proton + Nicotinamide adenine dinucleotide - reduced → 14-methyl-pentadecanoyl-ACP + Nicotinamide adenine dinucleotide  (cytosol)
   Genes: EC93001_RS11195
   MetaNetX MNXR27724

97. 4-methyl-trans-pent-2-enoyl-ACPNAD+ oxidoreductase (A-specific) (EAR4M5x), EC 1.3.1.9
   4-methyl-trans-pent-2-enoyl-ACP + proton + Nicotinamide adenine dinucleotide - reduced → 4-methyl-pentanoyl-ACP + Nicotinamide adenine dinucleotide  (cytosol)
   Genes: EC93001_RS11195
   MetaNetX MNXR27719

98. 6-methyl-trans-hept-2-enoyl-ACPNAD+ oxidoreductase (A-specific) (EAR6M7x), EC 1.3.1.9
   6-methyl-trans-hept-2-enoyl-ACP + proton + Nicotinamide adenine dinucleotide - reduced → 6-methyl-heptanoyl-ACP + Nicotinamide adenine dinucleotide  (cytosol)
   Genes: EC93001_RS11195
   MetaNetX MNXR27720

99. 8-methyl-trans-non-2-enoyl-ACPNAD+ oxidoreductase (A-specific) (EAR8M9x), EC 1.3.1.9
   8-methyl-trans-non-2-enoyl-ACP + proton + Nicotinamide adenine dinucleotide - reduced → 8-methyl-nonanoyl-ACP + Nicotinamide adenine dinucleotide  (cytosol)
   Genes: EC93001_RS11195
   MetaNetX MNXR27721

100. 3-hydroxyacyl-CoA dehydratase (3-hydroxyisobutyryl-CoA) (ECOAH12), EC 4.2.1.17
   2-Methylprop-2-enoyl-CoA + Water → (S)-3-Hydroxyisobutyryl-CoA  (cytosol)
   Genes: EC93001_RS17550 or EC93001_RS25870
   MetaNetX MNXR32870

101. 2-Methylprop-2-enoyl-CoA (2-Methylbut-2-enoyl-CoA) (ECOAH9), EC 4.2.1.17
   2-methylcrotonoyl-CoA(4-) + Water ⇌ (2S,3S)-3-hydroxy-2-methylbutanoyl-CoA(4-)  (cytosol)
   Genes: EC93001_RS25870 or EC93001_RS17550
   MetaNetX MNXR1873

102. 3-hydroxyacyl-CoA dehydrogenase (2-Methylacetoacetyl-CoA) (HACD9), EC 1.1.1.35
   (2S,3S)-3-hydroxy-2-methylbutanoyl-CoA(4-) + Nicotinamide adenine dinucleotide ⇌ 2-methylacetoacetyl-CoA(4-) + proton + Nicotinamide adenine dinucleotide - reduced  (cytosol)
   Genes: (unknown gene and (EC93001_RS17550 or EC93001_RS25870)) or (EC93001_RS25870 or EC93001_RS17550)
   MetaNetX MNXR2909

103. Fatty-Acid- Coenzyme A Ligase (Tetradecanoate) (FACOAL140i), EC 6.2.1.3
   ATP + Coenzyme A + tetradecanoate (n-C14:0) → AMP + Diphosphate + Tetradecanoyl-CoA (n-C14:0CoA)  (cytosol)
   Genes: WP_000954308.1 or EC93001_RS14070

104. C160 Fatty Acid Activation (FACOAL160i), EC 6.2.1.3
   ATP + Coenzyme A + Hexadecanoate (n-C16:0) → AMP + Palmitoyl-CoA (n-C16:0CoA) + Diphosphate  (cytosol)
   Genes: EC93001_RS14070 or WP_000954308.1

105. Fatty-Acid- Coenzyme A Ligase (Hexadecenoate) (FACOAL161)
   ATP + Coenzyme A + Hexadecenoate (n-C16:1) ⇌ AMP + Hexadecenoyl-CoA (n-C16:1CoA) + Diphosphate  (cytosol)
   Genes: WP_000954308.1 or EC93001_RS14070
   MetaNetX MNXR99156

106. C180 Fatty Acid Activation (FACOAL180i), EC 6.2.1.3
   ATP + Coenzyme A + octadecanoate (n-C18:0) → AMP + Diphosphate + Stearoyl-CoA (n-C18:0CoA)  (cytosol)
   Genes: WP_000954308.1 or EC93001_RS14070

107. C181 Fatty Acid Activation (FACOAL181i), EC 6.2.1.3
   ATP + Coenzyme A + octadecenoate (n-C18:1) → AMP + Octadecenoyl-CoA (n-C18:1CoA) + Diphosphate  (cytosol)
   Genes: EC93001_RS14070 or WP_000954308.1

108. fatty-acid--CoA ligase (ANTEISO15) (FACOALAI15), EC 6.2.1.3
   ATP + Coenzyme A + Fatty acid (Anteiso-C15:0) ⇌ fa4coa,Anteiso-C15:0 CoA Anteisopentadecanoyl-CoA + AMP + Diphosphate  (cytosol)
   Genes: EC93001_RS14070 or WP_000954308.1
   MetaNetX MNXR27602

109. fatty-acid--CoA ligase (ANTEISO17) (FACOALAI17), EC 6.2.1.3
   ATP + Coenzyme A + Fatty acid (Anteiso-C17:0) ⇌ fa12coa,Anteiso-C17:0 CoA Anteisoheptadecanoyl-CoA + AMP + Diphosphate  (cytosol)
   Genes: EC93001_RS14070 or WP_000954308.1
   MetaNetX MNXR27605

110. fatty-acid--CoA ligase (ISO14) (FACOALI14), EC 6.2.1.3
   ATP + Coenzyme A + Fatty acid (Iso-C14:0) ⇌ AMP + fa1coa,Iso-C14:0 CoA Isotetradecanoyl-CoA + Diphosphate  (cytosol)
   Genes: EC93001_RS14070 or WP_000954308.1
   MetaNetX MNXR27601

111. fatty-acid--CoA ligase (ISO15) (FACOALI15), EC 6.2.1.3
   ATP + Coenzyme A + Fatty acid (Iso-C15:0) ⇌ AMP + fa3coa,Iso-C15:0 CoA Isopentadecanoyl-CoA + Diphosphate  (cytosol)
   Genes: EC93001_RS14070 or WP_000954308.1
   MetaNetX MNXR27603

112. fatty-acid--CoA ligase (ISO16) (FACOALI16), EC 6.2.1.3
   ATP + Coenzyme A + Fatty acid (iso-C16:0) ⇌ AMP + fa6coa,Iso-C16:0 CoA Isohexadecanoyl-CoA + Diphosphate  (cytosol)
   Genes: EC93001_RS14070 or WP_000954308.1
   MetaNetX MNXR27604

113. fatty-acid--CoA ligase (ISO17) (FACOALI17), EC 6.2.1.3
   ATP + Coenzyme A + Fatty acid (Iso-C17:0) ⇌ AMP + fa11coa, Iso-C17:0 CoA Isoheptadecanoyl-CoA + Diphosphate  (cytosol)
   Genes: EC93001_RS14070 or WP_000954308.1
   MetaNetX MNXR27606

114. 3-hydroxyacyl-CoA dehydrogenase (acetoacetyl-CoA) (HACD1), EC 1.1.1.35
   Acetoacetyl-CoA + proton + Nicotinamide adenine dinucleotide - reduced ⇌ (S)-3-hydroxybutanoyl-CoA(4-) + Nicotinamide adenine dinucleotide  (cytosol)
   Genes: (unknown gene and (EC93001_RS25870 or EC93001_RS17550)) or (EC93001_RS17550 or EC93001_RS25870)
   MetaNetX MNXR2899

115. 3-hydroxyacyl-CoA dehydratase (3-hydroxybutanoyl-CoA) (ECOAH1), EC 4.2.1.17
   (S)-3-hydroxybutanoyl-CoA(4-) ⇌ crotonoyl-CoA(4-) + Water  (cytosol)
   Genes: EC93001_RS25870 or EC93001_RS17550
   MetaNetX MNXR1863

116. 3-hydroxyacyl-CoA dehydrogenase (3-oxohexanoyl-CoA) (HACD2), EC 1.1.1.35
   3-Oxohexanoyl-CoA + proton + Nicotinamide adenine dinucleotide - reduced ⇌ (S)-3-Hydroxyhexanoyl-CoA + Nicotinamide adenine dinucleotide  (cytosol)
   Genes: ((EC93001_RS25870 or EC93001_RS17550) and unknown gene) or (EC93001_RS17550 or EC93001_RS25870)
   MetaNetX MNXR2901

117. 3-hydroxyacyl-CoA dehydrogenase (3-oxooctanoyl-CoA) (HACD3), EC 1.1.1.35
   3-Oxooctanoyl-CoA + proton + Nicotinamide adenine dinucleotide - reduced ⇌ (S)-3-Hydroxyoctanoyl-CoA + Nicotinamide adenine dinucleotide  (cytosol)
   Genes: ((EC93001_RS17550 or EC93001_RS25870) and unknown gene) or (EC93001_RS25870 or EC93001_RS17550)
   MetaNetX MNXR2902

118. 3-hydroxyacyl-CoA dehydratase (3-hydroxyoctanoyl-CoA) (ECOAH3), EC 4.2.1.17
   (S)-3-Hydroxyoctanoyl-CoA ⇌ Water + trans-Oct-2-enoyl-CoA  (cytosol)
   Genes: EC93001_RS25870 or EC93001_RS17550
   MetaNetX MNXR1867

119. 3-hydroxyacyl-CoA dehydrogenase (3-oxodecanoyl-CoA) (HACD4), EC 1.1.1.35
   3-Oxodecanoyl-CoA + proton + Nicotinamide adenine dinucleotide - reduced ⇌ (S)-3-Hydroxydecanoyl-CoA + Nicotinamide adenine dinucleotide  (cytosol)
   Genes: ((EC93001_RS25870 or EC93001_RS17550) and unknown gene) or (EC93001_RS17550 or EC93001_RS25870)
   MetaNetX MNXR2903

120. 3-hydroxyacyl-CoA dehydratase (3-hydroxydecanoyl-CoA) (ECOAH4), EC 4.2.1.17
   (S)-3-Hydroxydecanoyl-CoA ⇌ trans-Dec-2-enoyl-CoA + Water  (cytosol)
   Genes: EC93001_RS25870 or EC93001_RS17550
   MetaNetX MNXR1868

121. 3-hydroxyacyl-CoA dehydrogenase (3-oxododecanoyl-CoA) (HACD5), EC 1.1.1.35
   3-Oxododecanoyl-CoA + proton + Nicotinamide adenine dinucleotide - reduced ⇌ (S)-3-Hydroxydodecanoyl-CoA + Nicotinamide adenine dinucleotide  (cytosol)
   Genes: ((EC93001_RS17550 or EC93001_RS25870) and unknown gene) or (EC93001_RS25870 or EC93001_RS17550)
   MetaNetX MNXR2904

122. 3-hydroxyacyl-CoA dehydratase (3-hydroxydodecanoyl-CoA) (ECOAH5), EC 4.2.1.17
   (S)-3-Hydroxydodecanoyl-CoA ⇌ trans-Dodec-2-enoyl-CoA + Water  (cytosol)
   Genes: EC93001_RS25870 or EC93001_RS17550
   MetaNetX MNXR1869

123. 3-hydroxyacyl-CoA dehydrogenase (3-oxotetradecanoyl-CoA) (HACD6), EC 1.1.1.35
   3-Oxotetradecanoyl-CoA + proton + Nicotinamide adenine dinucleotide - reduced ⇌ (S)-3-Hydroxytetradecanoyl-CoA + Nicotinamide adenine dinucleotide  (cytosol)
   Genes: (unknown gene and (EC93001_RS17550 or EC93001_RS25870)) or (EC93001_RS25870 or EC93001_RS17550)
   MetaNetX MNXR2905

124. 3-hydroxyacyl-CoA dehydratase (3-hydroxytetradecanoyl-CoA) (ECOAH6), EC 4.2.1.17
   (S)-3-Hydroxytetradecanoyl-CoA ⇌ Water + trans-Tetradec-2-enoyl-CoA  (cytosol)
   Genes: EC93001_RS25870 or EC93001_RS17550
   MetaNetX MNXR1870

125. 3-hydroxyacyl-CoA dehydrogenase (3-oxohexadecanoyl-CoA) (HACD7), EC 1.1.1.35
   3-oxopalmitoyl-CoA(4-) + proton + Nicotinamide adenine dinucleotide - reduced ⇌ (S)-3-Hydroxyhexadecanoyl-CoA + Nicotinamide adenine dinucleotide  (cytosol)
   Genes: (unknown gene and (EC93001_RS25870 or EC93001_RS17550)) or (EC93001_RS25870 or EC93001_RS17550)
   MetaNetX MNXR2906

126. 3-hydroxyacyl-CoA dehydratase (3-hydroxyhexadecanoyl-CoA) (ECOAH7), EC 4.2.1.17
   (S)-3-Hydroxyhexadecanoyl-CoA ⇌ Water + trans-Hexadec-2-enoyl-CoA  (cytosol)
   Genes: EC93001_RS17550 or EC93001_RS25870
   MetaNetX MNXR1871

127. 3-hydroxyadipyl-CoA dehydrogenase (NADH) (HADPCOADH3), EC 1.1.1.35
   (3S)-3-Hydroxyadipyl-CoA + Nicotinamide adenine dinucleotide → proton + Nicotinamide adenine dinucleotide - reduced + 3-Oxoadipyl-CoA  (cytosol)
   Genes: ((EC93001_RS25870 or EC93001_RS17550) and unknown gene) or (EC93001_RS25870 or EC93001_RS17550)
   MetaNetX MNXR60328

128. Palmitoyl Coenzyme A Hydrolase (RE0578C)
   docosanoylcoa + Water ⇌ Coenzyme A + Behenic acid + proton  (cytosol)
   Genes: EC93001_RS16625 or EC93001_RS03400
   MetaNetX MNXR103463

129. Palmitoyl Coenzyme A Hydrolase (RE0579C), EC 3.1.2.2
   Water + tetracosanoyl-CoA (n-C24:0CoA) ⇌ Coenzyme A + proton + lignocerate  (cytosol)
   Genes: EC93001_RS16625 or EC93001_RS03400

130. RE3237 (RE3237C)
   Water + nervonyl coenzyme A ⇌ Coenzyme A + proton + nervonate  (cytosol)
   Genes: EC93001_RS03400 or EC93001_RS16625
   MetaNetX MNXR103843

131. RE3238 (RE3238C)
   11-cis-eicosenoyl-CoA + Water ⇌ Eicosenoic acid + Coenzyme A + proton  (cytosol)
   Genes: EC93001_RS16625 or EC93001_RS03400
   MetaNetX MNXR103844

132. RE3239 (RE3239C)
   cis-13-docosenoyl-CoA + Water ⇌ Coenzyme A + docosenoic acid (C22:1) + proton  (cytosol)
   Genes: EC93001_RS03400 or EC93001_RS16625
   MetaNetX MNXR103845